Geobacter_metallireducens_GS-15_SEED_model (yw595/SEED): Coenzyme A Biosynthesis
Organism: Geobacter metallireducens
9 reactions and 8 genes.

- ATP + beta-Alanine + Pantoate -> PPi + AMP + PAN in the cytosol. (R)-Pantoate:beta-alanine ligase (AMP-forming) (EC 6.3.2.1), encoded by peg.1960.
- ATP + PAN <-> ADP + 4-phosphopantothenate in the cytosol. ATP:pantothenate 4'-phosphotransferase (EC 2.7.1.33), encoded by peg.1599.
- ATP + L-Cysteine + 4-phosphopantothenate -> PPi + AMP + (R)-4'-Phosphopantothenoyl-L-cysteine in the cytosol. (R)-4'-Phosphopantothenate:L-cysteine ligase (EC 6.3.2.5), encoded by peg.3128.
- H+ + (R)-4'-Phosphopantothenoyl-L-cysteine -> CO2 + Phosphopantetheine in the cytosol. N-[(R)-4'-Phosphopantothenoyl]-L-cysteine carboxy-lyase (EC 4.1.1.36), encoded by peg.3128.
- ATP + Phosphopantetheine <-> PPi + Dephospho-CoA in the cytosol. ATP:pantetheine-4'-phosphate adenylyltransferase (EC 2.7.7.3), encoded by peg.2076.
- ATP + Dephospho-CoA -> ADP + CoA in the cytosol. ATP:dephospho-CoA 3'-phosphotransferase (EC 2.7.1.24), encoded by peg.3076.
- CTP + L-Cysteine + 4-phosphopantothenate -> PPi + CMP + (R)-4'-Phosphopantothenoyl-L-cysteine in the cytosol. phosphopantothenate-cysteine ligase (EC 6.3.2.5), encoded by peg.3128.
- H2O + 3-Methyl-2-oxobutanoate + 5-10-Methylenetetrahydrofolate <-> Tetrahydrofolate + 2-Dehydropantoate in the cytosol. 5,10-Methylenetetrahydrofolate:3-methyl-2-oxobutanoate (EC 2.1.2.11), encoded by peg.1959.
- NADP + Pantoate <-> NADPH + H+ + 2-Dehydropantoate in the cytosol. (R)-Pantoate:NADP+ 2-oxidoreductase (EC 1.1.1.169), encoded by (peg.1940) or (peg.2997).

Genes: peg.1960, peg.1599, peg.1959, peg.3076, peg.3128, peg.2076, peg.1940, peg.2997